Glucocorticoid biosynthesis in Homo sapiens
Subsystem of model_modified (SysBioChalmers/EnzymeConstrained_humanModels), a genome-scale metabolic model of Homo sapiens. It holds 11 reactions and 8 genes.

1. 3Beta-Hydroxy-Delta5-Steroid Dehydrogenase (HMR_1979), EC 1.1.1.145
   NAD+ + pregnenolone → H+ + NADH + pregn-5-ene-3,20-dione  (cytosol)
   Genes: HSD3B1 or HSD3B2

2. Steroid Delta-Isomerase (HMR_1980), EC 5.3.3.1
   pregn-5-ene-3,20-dione → progesterone  (cytosol)
   Genes: HSD3B1 or HSD3B2

3. Steroid 17Alpha-Monooxygenase (HMR_1981), EC 1.14.99.9
   H+ + NADPH + O2 + progesterone → 17alpha-hydroxyprogesterone + H2O + NADP+  (cytosol)
   Genes: CYP17A1

4. HMR_1985, EC 1.14.99.-
   17alpha-hydroxyprogesterone + H+ + NADPH + O2 → 4-androstene-3,17-dione + acetate + H2O + NADP+  (cytosol)
   Genes: CYP17A1 or BCO2

5. Steroid 21-Monooxygenase (HMR_1988), EC 1.14.99.10
   17alpha-hydroxyprogesterone + H+ + NADPH + O2 → 11-deoxycortisol + H2O + NADP+  (cytosol)
   Genes: CYP21A2

6. HMR_1987, EC 1.14.99.-
   17alpha-hydroxyprogesterone + H+ + NADPH + O2 ⇌ 4-androstene-3,17-dione + acetate + H2O + NADP+  (endoplasmic reticulum)
   Genes: CYP17A1 or BCO2

7. HMR_1995, EC 1.14.15.4
   11-deoxycortisol + H+ + NADPH + O2 → cortisol + H2O + NADP+  (mitochondria)
   Genes: CYP11B1 or CYP11B2

8. HMR_2000, EC 1.14.15.4, 1.14.99.-
   cortisol + H+ + NADPH + O2 → 11beta-hydroxyandrost-4-ene-3,17-dione + acetate + H2O + NADP+  (mitochondria)
   Genes: CYP17A1 or CYP11B1 or CYP11B2 or BCO2

9. 11Beta-Hydroxysteroid Dehydrogenase (HMR_1996), EC 1.1.1.146
   cortisol + NADP+ → cortisone + H+ + NADPH  (cytosol)
   Genes: HSD11B1

10. HMR_1999, EC 1.14.15.4, 1.14.99.9
   cortisol + H+ + NADPH + O2 → 11beta-hydroxyandrost-4-ene-3,17-dione + acetate + H2O + NADP+  (cytosol)
   Genes: CYP17A1 or CYP11B1 or CYP11B2 or BCO2

11. HMR_2001, EC 1.14.15.4, 1.14.99.-
   cortisol + H+ + NADPH + O2 → 11beta-hydroxyandrost-4-ene-3,17-dione + acetate + H2O + NADP+  (endoplasmic reticulum)
   Genes: CYP17A1 or CYP11B1 or CYP11B2 or BCO2